Cardiolipin Biosynthesis CL(12:0/a-15:0/i-18:0/i-19:0) (SMP0266731)

Organism: Mus musculus
Category: Metabolite Pathway / Metabolic

Summary
Cardiolipin (CL) is an important component of the inner mitochondrial membrane where it constitutes about 20% of the total lipid composition. It is essential for the optimal function of numerous enzymes that are involved in mitochondrial energy metabolism (Wikipedia). Cardiolipin biosynthesis occurs mainly in the mitochondria, but there also exists an alternative synthesis route for CDP-diacylglycerol that takes place in the endoplasmic reticulum. This second route may supplement this pathway. All membrane-localized enzymes are coloured dark green in the image. First, dihydroxyacetone phosphate (or glycerone phosphate) from glycolysis is used by the cytosolic enzyme glycerol-3-phosphate dehydrogenase [NAD(+)] to synthesize sn-glycerol 3-phosphate. Second, the mitochondrial outer membrane enzyme glycerol-3-phosphate acyltransferase esterifies an acyl-group to the sn-1 position of sn-glycerol 3-phosphate to form 1-acyl-sn-glycerol 3-phosphate (lysophosphatidic acid or LPA). Third, the enzyme 1-acyl-sn-glycerol-3-phosphate acyltransferase converts LPA into phosphatidic acid (PA or 1,2-diacyl-sn-glycerol 3-phosphate) by esterifying an acyl-group to the sn-2 position of the glycerol backbone. PA is then transferred to the inner mitochondrial membrane to continue cardiolipin synthesis. Fourth, magnesium-dependent phosphatidate cytidylyltransferase catalyzes the conversion of PA into CDP-diacylglycerol. Fifth, CDP-diacylglycerol--glycerol-3-phosphate 3-phosphatidyltransferase synthesizes phosphatidylglycerophosphate (PGP). Sixth, phosphatidylglycerophosphatase and protein-tyrosine phosphatase dephosphorylates PGP to form phosphatidylglycerol (PG). Last, cardiolipin synthase catalyzes the synthesis of cardiolipin by transferring a phosphatidyl group from a second CDP-diacylglycerol to PG. It requires a divalent metal cation cofactor.

Reactions among these elements
1. Dihydroxyacetone phosphate + NADH => Glycerol 3-phosphate + NAD; catalyst: Glycerol-3-phosphate dehydrogenase [NAD(+)], cytoplasmic (Gpd1)
2. Lauroyl-CoA + Glycerol 3-phosphate => Coenzyme A + LysoPA(12:0/0:0); catalyst: Glycerol-3-phosphate acyltransferase (Gpam), glycerol-3-phosphate acyltransferase

Proteins
Glycerol-3-phosphate dehydrogenase [NAD(+)], cytoplasmic (Gpd1, P13707); Glycerol-3-phosphate dehydrogenase [NAD(+)], cytoplasmic (Gpd1, Q5DTS5); 1-Acyl-sn-glycerol-3-phosphate acyltransferase epsilon (Agpat5, Q9D1E8); 1-acyl-sn-glycerol-3-phosphate acyltransferase epsilon (Agpat5, Q8CGN6); Phosphatidate cytidylyltransferase 2 (Cds2, Q99L43); Phosphatidate cytidylyltransferase 2 (Cds2, Q6NSU1); CDP-diacylglycerol--glycerol-3-phosphate 3-phosphatidyltransferase, mitochondrial (Pgs1, Q8BHF7); CDP-diacylglycerol--glycerol-3-phosphate 3-phosphatidyltransferase, mitochondrial (Pgs1, Q8R4R7); Phosphatidylglycerophosphatase and protein-tyrosine phosphatase 1 (Ptpmt1, Q66GT5); Phosphatidylglycerophosphatase and protein-tyrosine phosphatase 1 (Ptpmt1, Q9D622); Glycerol-3-phosphate acyltransferase; Cardiolipin synthase

Genes in the diagram
Gpam, Crls1

Metabolites
Anteisopentadecanoyl-CoA; CDP-DG(i-18:0/i-19:0); Coenzyme A; Cytidine monophosphate; Cytidine triphosphate; Dihydroxyacetone phosphate; Glycerol 3-phosphate; Hydrogen Ion; Lauroyl-CoA; LysoPA(12:0/0:0); NAD; NADH; PG(16:0/16:0); Phosphate; Pyrophosphate; Water

References
PMID 3027100, PMID 3755721, PMID 3015943, PMID 1721057, PMID 16682971, PMID 16141072